A KEGG organism pathway
Organism: Rhodococcus sp. WAY2 (Prokaryotes > Bacteria > Actinomycetota > Rhodococcus)
Projected from a reference pathway through KEGG orthologs, so not all of it need apply to this organism.
Only part of this genome's gene assignments is listed here.

Reaction sequence 1:
(1) Pyruvate => (S)-2-Acetolactate. (S)-2-Acetolactate + CO2 <=> 2 Pyruvate (R00226, EC 2.2.1.6). Catalysed by acetolactate synthase I/II/III large subunit: ilvB (GFS60_05696); acetolactate synthase I/III small subunit: ilvN (GFS60_05697).
(2) (S)-2-Acetolactate <=> 3-Hydroxy-3-methyl-2-oxobutanoic acid (R05071, EC 1.1.1.86). Catalysed by ketol-acid reductoisomerase: ilvC (GFS60_05698).
(3) 3-Hydroxy-3-methyl-2-oxobutanoic acid <=> (R)-2,3-Dihydroxy-3-methylbutanoate. (R)-2,3-Dihydroxy-3-methylbutanoate + NADP+ <=> 3-Hydroxy-3-methyl-2-oxobutanoic acid + NADPH + H+ (R04440, EC 1.1.1.86). Catalysed by ketol-acid reductoisomerase: ilvC.
  Alternative to steps 2-3: (S)-2-Acetolactate => (R)-2,3-Dihydroxy-3-methylbutanoate. (R)-2,3-Dihydroxy-3-methylbutanoate + NADP+ <=> (S)-2-Acetolactate + NADPH + H+ (R04439, EC 1.1.1.86). Catalysed by ketol-acid reductoisomerase: ilvC.
(4) (R)-2,3-Dihydroxy-3-methylbutanoate => 3-Methyl-2-oxobutanoic acid. (R)-2,3-Dihydroxy-3-methylbutanoate <=> 3-Methyl-2-oxobutanoic acid + H2O (R04441, EC 4.2.1.9). Catalysed by dihydroxy-acid dehydratase: ilvD (GFS60_04173), ilvD (GFS60_05694).
(5) 3-Methyl-2-oxobutanoic acid => L-Valine. L-Valine + 2-Oxoglutarate <=> 3-Methyl-2-oxobutanoic acid + L-Glutamate (R01214, EC 2.6.1.42). Catalysed by branched-chain amino acid aminotransferase: ilvE (GFS60_02084), ilvE (GFS60_02167), ilvE (GFS60_02613).
(6) New starting compound: 2-Oxobutanoate => (S)-2-Aceto-2-hydroxybutanoate. Pyruvate + 2-Oxobutanoate <=> (S)-2-Aceto-2-hydroxybutanoate + CO2 (R08648, EC 2.2.1.6). Catalysed by acetolactate synthase I/II/III large subunit: ilvB; acetolactate synthase I/III small subunit: ilvN.
(7) (S)-2-Aceto-2-hydroxybutanoate <=> (R)-3-Hydroxy-3-methyl-2-oxopentanoate (R05069, EC 1.1.1.86). Catalysed by ketol-acid reductoisomerase: ilvC.
(8) (R)-3-Hydroxy-3-methyl-2-oxopentanoate <=> (R)-2,3-Dihydroxy-3-methylpentanoate. (R)-2,3-Dihydroxy-3-methylpentanoate + NADP+ <=> (R)-3-Hydroxy-3-methyl-2-oxopentanoate + NADPH + H+ (R05068, EC 1.1.1.86). Catalysed by ketol-acid reductoisomerase: ilvC.
(9) (R)-2,3-Dihydroxy-3-methylpentanoate => (S)-3-Methyl-2-oxopentanoic acid. (R)-2,3-Dihydroxy-3-methylpentanoate <=> (S)-3-Methyl-2-oxopentanoic acid + H2O (R05070, EC 4.2.1.9). Catalysed by dihydroxy-acid dehydratase: ilvD.
(10) (S)-3-Methyl-2-oxopentanoic acid => L-Isoleucine. L-Isoleucine + 2-Oxoglutarate <=> (S)-3-Methyl-2-oxopentanoic acid + L-Glutamate (R02199, EC 2.6.1.42). Catalysed by branched-chain amino acid aminotransferase: ilvE.

Reaction sequence 2 (genes listed for only part of it):
(1) 3-Methyl-2-oxobutanoic acid + Acetyl-CoA => alpha-Isopropylmalate. alpha-Isopropylmalate + CoA <=> Acetyl-CoA + 3-Methyl-2-oxobutanoic acid + H2O (R01213, EC 2.3.3.13). Catalysed by 2-isopropylmalate synthase: leuA (GFS60_00620).
(2) alpha-Isopropylmalate <=> (2R,3S)-3-Isopropylmalate. alpha-Isopropylmalate <=> 2-Isopropylmaleate + H2O (R03968, EC 4.2.1.33). Catalysed by 3-isopropylmalate/(R)-2-methylmalate dehydratase large subunit: leuC (GFS60_00185), leuC (GFS60_04126), leuC (GFS60_05710); 3-isopropylmalate/(R)-2-methylmalate dehydratase small subunit: leuD (GFS60_00186), leuD (GFS60_04125), leuD (GFS60_05711). Then: (2R,3S)-3-Isopropylmalate <=> 2-Isopropylmaleate + H2O (R04001, EC 4.2.1.33). Catalysed by 3-isopropylmalate/(R)-2-methylmalate dehydratase large subunit: leuC; 3-isopropylmalate/(R)-2-methylmalate dehydratase small subunit: leuD.
(3) (2R,3S)-3-Isopropylmalate => 4-Methyl-2-oxopentanoate. Reaction R04426 then R01652.

Further reactions:
  (R)-2-Methylmalate => 2-Methylmaleate. (R)-2-Methylmalate <=> 2-Methylmaleate + H2O (R03896, EC 4.2.1.35). Catalysed by 3-isopropylmalate/(R)-2-methylmalate dehydratase large subunit: leuC; 3-isopropylmalate/(R)-2-methylmalate dehydratase small subunit: leuD.
  2-Methylmaleate => D-erythro-3-Methylmalate. 2-Methylmaleate + H2O <=> D-erythro-3-Methylmalate (R03898, EC 4.2.1.35). Catalysed by 3-isopropylmalate/(R)-2-methylmalate dehydratase large subunit: leuC; 3-isopropylmalate/(R)-2-methylmalate dehydratase small subunit: leuD.
  3-Methyl-2-oxobutanoic acid <=> L-Valine. L-Valine + Pyruvate <=> 3-Methyl-2-oxobutanoic acid + L-Alanine (R01215, EC 2.6.1.66). Catalysed by alanine-synthesizing transaminase: aspC (GFS60_04691).
  L-Leucine <=> 4-Methyl-2-oxopentanoate. L-Leucine + 2-Oxoglutarate <=> 4-Methyl-2-oxopentanoate + L-Glutamate (R01090, EC 2.6.1.42). Catalysed by branched-chain amino acid aminotransferase: ilvE.

Name of this pathway: Valine, leucine and isoleucine biosynthesis - Rhodococcus sp. WAY2
KEGG pathway rhwy00290
Class: Metabolism > Amino acid metabolism

Modules complete in this genome:
  Valine/isoleucine biosynthesis, pyruvate => valine / 2-oxobutanoate => isoleucine (M00019)
  Isoleucine biosynthesis, threonine => 2-oxobutanoate => isoleucine (M00570)
  Leucine biosynthesis, 2-oxoisovalerate => 2-oxoisocaproate (M00432)
